One subsystem of KBase model GCF_000011545.1, a genome-scale metabolic model of Burkholderia pseudomallei K96243: 8 reactions and 22 genes.
The model file names no subsystems; reactions are grouped by the subsystem or pathway that their identifiers have in BiGG, VMH, KEGG or MetaCyc, so a group may be only a fragment of its pathway.

- O2 + L-Phenylalanine + Tetrahydrobiopterin -> H2O + L-Tyrosine + Dihydrobiopterin in the cytosol. L-Phenylalanine,tetrahydrobiopterin:oxygen oxidoreductase (4-hydroxylating) (EC 1.14.16.1), encoded by BPSL3424. KEGG R01795.
- NAD + 4 H+ + (3S)-3-Hydroxyadipyl-CoA <-> NADH + 3-Oxoadipyl-CoA in the cytosol. (S)-3-hydroxyacyl-CoA:NAD+ oxidoreductase (EC 1.1.1.157, 1.1.1.35), encoded by BPSL0063 and BPSL0874 and BPSL1325 and BPSL1424 and BPSL0649 and BPSS0621 and BPSS0568 and BPSL0419. KEGG R06941.
- Pyruvate + Acetaldehyde <-> 4-Hydroxy-2-oxovalerate in the cytosol. 4-hydroxy-2-oxopentanoate pyruvate-lyase (acetaldehyde-forming) (EC 4.1.3.39), encoded by BPSS1807. KEGG R00750.
- H2O + NAD + alpha-Tolualdehyde <-> NADH + H+ + PACT in the cytosol. Phenylacetaldehyde:NAD+ oxidoreductase (EC 1.2.1.39, 1.2.1.5), encoded by BPSS0868 and BPSL0051. KEGG R02536.
- ATP + CoA + PACT -> PPi + AMP + 2 H+ + Phenylacetyl-CoA in the cytosol. Phenylacetate:CoA ligase (EC 6.2.1.30), encoded by BPSL3045. KEGG R02539.
- H2O + Oxopent-4-enoate -> 4-Hydroxy-2-oxovalerate in the cytosol. 2-oxopent-4-enoate hydratase (EC 4.2.1.80), encoded by BPSS1093. KEGG R02601.
- 2-Oxoglutarate + L-Phenylalanine <-> L-Glutamate + Phenylpyruvate in the cytosol. L-Phenylalanine:2-oxoglutarate aminotransferase (EC 2.6.1.1, 2.6.1.5, 2.6.1.57), encoded by (BPSS2200 and BPSS0355) or (BPSL0518 and BPSL3138 and BPSL1724) or (BPSS0808 and BPSS0355 and BPSL1724). KEGG R00694.
- O2 + Phenylpyruvate -> CO2 + 2-Hydroxyphenylacetate in the cytosol. Phenylpyruvate:oxygen oxidoreductase (hydroxylating,decarboxylating) (EC 1.13.11.27), encoded by BPSL3239 and BPSS0339. KEGG R01372.

Genes: BPSL3239, BPSS0339, BPSL3424, BPSL3045, BPSL0063, BPSL0874, BPSL1325, BPSL1424, BPSL0649, BPSS0621, BPSS0568, BPSL0419, BPSS1807, BPSS0868, BPSL0051, BPSS1093, BPSS2200, BPSS0355, BPSL0518, BPSL3138, BPSL1724, BPSS0808

Subsystem: Phenylalanine metabolism